Gut microbiome atlas model msp_0020: Ascorbate and aldarate metabolism
Organism: [Clostridium] clostridioforme 1 (metagenomic species pangenome msp_0020)
9 reactions.
The model file names no subsystems; reactions are grouped by the subsystem or pathway that their identifiers have in BiGG, VMH, KEGG or MetaCyc, so a group may be only a fragment of its pathway.

- 2 H2O + NAD + Glucurone → NADH + 3 H+ + D-Glucarate in the cytosol. D-Glucuronolactone:NAD+ oxidoreductase (EC 1.2.1.3), no gene assigned.
- D-Glucarate → H2O + 5-Dehydro-4-deoxy-D-glucarate in the cytosol. D-Glucarate hydro-lyase (EC 4.2.1.40), no gene assigned.
- 5-Dehydro-4-deoxy-D-glucarate ⇌ Pyruvate + Tartronate semialdehyde in the cytosol. 5-Dehydro-4-deoxy-D-glucarate tartronate-semialdehyde-lyase (EC 4.1.2.20), no gene assigned.
- Pyruvate + Tartronate semialdehyde ⇌ 2-Dehydro-3-deoxy-D-glucarate in the cytosol. rxn02346 (EC 4.1.2.20), no gene assigned.
- D-Glucarate → H2O + 2-Dehydro-3-deoxy-D-glucarate in the cytosol. D-glucarate hydro-lyase (EC 4.2.1.40), no gene assigned.
- D-Mucic acid → H2O + 5-Dehydro-4-deoxy-D-glucarate in the cytosol. D-galactarate hydro-lyase (EC 4.2.1.42), no gene assigned.
- L-Ascorbate + H+ + Protein N-pros-phosphohistidine → Protein histidine + L-Ascorbate 6-phosphate in the cytosol. rxn07486 (EC 2.7.1.69), no gene assigned.
- H2O + L-Ascorbate 6-phosphate → 3-keto-L-gulonate-6-phosphate in the cytosol. L-ascorbate 6-phosphate lactonase (EC 3.1.1.-), no gene assigned.
- H2O + L-Galactose 1-phosphate → Phosphate + H+ + L-Galactose in the cytosol. rxn07489 (EC 3.1.3.-), no gene assigned.